Cardiolipin Biosynthesis CL(15:0/15:0/15:0/18:2(9Z,12Z)) (SMP0097670, PW098693)

Organism: Drosophila melanogaster
Category: Metabolite Pathway / Metabolic

Description
Cardiolipin (CL) is an important component of the inner mitochondrial membrane where it constitutes about 20% of the total lipid composition. It is essential for the optimal function of numerous enzymes that are involved in mitochondrial energy metabolism (Wikipedia). Cardiolipin biosynthesis occurs mainly in the mitochondria, but there also exists an alternative synthesis route for CDP-diacylglycerol that takes place in the endoplasmic reticulum. This second route may supplement this pathway. All membrane-localized enzymes are coloured dark green in the image. First, dihydroxyacetone phosphate (or glycerone phosphate) from glycolysis is used by the cytosolic enzyme glycerol-3-phosphate dehydrogenase [NAD(+)] to synthesize sn-glycerol 3-phosphate. Second, the mitochondrial outer membrane enzyme glycerol-3-phosphate acyltransferase esterifies an acyl-group to the sn-1 position of sn-glycerol 3-phosphate to form 1-acyl-sn-glycerol 3-phosphate (lysophosphatidic acid or LPA). Third, the enzyme 1-acyl-sn-glycerol-3-phosphate acyltransferase converts LPA into phosphatidic acid (PA or 1,2-diacyl-sn-glycerol 3-phosphate) by esterifying an acyl-group to the sn-2 position of the glycerol backbone. PA is then transferred to the inner mitochondrial membrane to continue cardiolipin synthesis. Fourth, magnesium-dependent phosphatidate cytidylyltransferase catalyzes the conversion of PA into CDP-diacylglycerol. Fifth, CDP-diacylglycerol--glycerol-3-phosphate 3-phosphatidyltransferase synthesizes phosphatidylglycerophosphate (PGP). Sixth, phosphatidylglycerophosphatase and protein-tyrosine phosphatase dephosphorylates PGP to form phosphatidylglycerol (PG). Last, cardiolipin synthase catalyzes the synthesis of cardiolipin by transferring a phosphatidyl group from a second CDP-diacylglycerol to PG. It requires a divalent metal cation cofactor.

Steps
1. NADH + Dihydroxyacetone phosphate + Hydrogen Ion => NAD + Glycerol 3-phosphate; catalyst: Glycerol-3-phosphate dehydrogenase [NAD(+)], cytoplasmic (Gpdh)
2. Pentadecanoyl-CoA + Glycerol 3-phosphate => Coenzyme A + LPA(15:0/0:0); catalyst: BcDNA.GH07066 (mino)
3. Pentadecanoyl-CoA + LPA(15:0/0:0) => Coenzyme A + PA(15:0/15:0); catalyst: 1-acyl-sn-glycerol-3-phosphate acyltransferase (Agpat1)
4. Transport: PA(15:0/15:0) [Mitochondrial Outer Membrane] => PA(15:0/15:0) [Mitochondrial Inner Membrane]
5. Cytidine triphosphate + PA(15:0/15:0) => CDP-DG(15:0/15:0) + Pyrophosphate; catalyst: Phosphatidate cytidylyltransferase (CdsA-RA); EC 2.7.7.41
6. CDP-DG(15:0/15:0) + Glycerol 3-phosphate => Cytidine monophosphate + PGP(15:0/15:0); catalyst: CDP-diacylglycerol--glycerol-3-phosphate 3-phosphatidyltransferase (PL D); EC 2.7.8.5
7. Water + PGP(15:0/15:0) => PG(15:0/15:0) + Phosphate; catalyst: Phosphatidylglycerophosphatase and protein-tyrosine phosphatase 1 (PTPMT1)
8. PG(15:0/15:0) + CDP-DG(15:0/18:2(9Z,12Z)) => Cytidine monophosphate + CL(15:0/15:0/15:0/18:2(9Z,12Z)); catalyst: Probable cardiolipin synthase (CMP-forming) (CLS)

Linked pathways
Glycolysis via Dihydroxyacetone phosphate

Proteins
Phosphatidate cytidylyltransferase (CdsA-RA, B6IDT4); BcDNA.GH07066 (mino, Q9Y137); 1-acyl-sn-glycerol-3-phosphate acyltransferase (Agpat1, Q9VYJ4); Glycerol-3-phosphate dehydrogenase [NAD(+)], cytoplasmic (Gpdh, Q9VML0); CDP-diacylglycerol--glycerol-3-phosphate 3-phosphatidyltransferase (PL D, Q9VE36); Phosphatidylglycerophosphatase and protein-tyrosine phosphatase 1 (PTPMT1, Q9VCI6); Probable cardiolipin synthase (CMP-forming) (CLS, Q9VBN4)

Metabolites
CDP-DG(15:0/15:0); CDP-DG(15:0/18:2(9Z,12Z)); CL(15:0/15:0/15:0/18:2(9Z,12Z)); Coenzyme A; Cytidine monophosphate; Cytidine triphosphate; Dihydroxyacetone phosphate; Glycerol 3-phosphate; Hydrogen Ion; LPA(15:0/0:0); NAD; NADH; PA(15:0/15:0); PG(15:0/15:0); PGP(15:0/15:0); Pentadecanoyl-CoA; Phosphate; Pyrophosphate; Water

References
PMID 21676256, PMID 22409430, PMID 21985965, PMID 10731132, PMID 12537568, PMID 12537572